AGORA2 Escherichia coli 93 0624: Vitamin B6 metabolism
Organism: Escherichia coli 93 0624
14 reactions and 18 genes.

reaction | equation | compartment | EC | gene rule | PMID
Erythrose 4-phosphate dehydrogenase | D-Erythrose 4-phosphate + H2O + NAD+ <-> 4-Phospho-D-erythronate + 2 H+ + NADH | cytosol | 1.2.1.72 | 869680.4.1277.peg | -
Erythronate 4-phosphate (4per) dehydrogenase | 4-Phospho-D-erythronate + NAD+ <-> H+ + NADH + 2-Oxo-3-hydroxy-4-phosphobutanoate | cytosol | 1.1.1.290 | 869680.4.1827_3.peg | -
O-Phospho-4-hydroxy-L-threonine:2-oxoglutarate aminotransferase | L-glutamate + 2-Oxo-3-hydroxy-4-phosphobutanoate <-> 2-Oxoglutarate + O-Phospho-4-hydroxy-L-threonine | cytosol | 2.6.1.52 | 869680.4.991.peg | -
4-Hydroxy-L-threonine synthase | H2O + O-Phospho-4-hydroxy-L-threonine -> 4-Hydroxy-L-threonine + phosphate | cytosol | 4.2.3.1 | EC930624_RS16920 or WP_000781067.1 | -
NAD-dependent threonine 4-phosphate dehydrogenase | NAD+ + O-Phospho-4-hydroxy-L-threonine <-> 2-Amino-3-oxo-4-phosphonooxybutyrate + H+ + NADH | cytosol | 1.1.1.262 | 869680.4.1604_6.peg | -
4-hydroxythreonine-4-phosphate dehydrogenase | 2-Amino-3-oxo-4-phosphonooxybutyrate + H+ -> 3-Amino-2-oxopropyl phosphate + CO2 | cytosol | 1.1.1.262 | WP_000241259.1 or EC930624_RS17155 | -
pyridoxine 5-phosphate synthase | 3-Amino-2-oxopropyl phosphate + 1-deoxy-D-xylulose 5-phosphate -> 2 H2O + H+ + Pyridoxine 5-phosphate + phosphate | cytosol | 2.6.99.2 | 869680.4.3314.peg | -
Pyridoxine 5-Phosphate Oxidase | O2 + Pyridoxine 5-phosphate -> Hydrogen peroxide + Pyridoxal 5-phosphate | cytosol | 1.4.3.5 | 869680.4.3155.peg | -
pyridoxine 5-phosphate oxidase (anaerboic | NAD+ + Pyridoxine 5-phosphate -> H+ + NADH + Pyridoxal 5-phosphate | cytosol | 1.4.3.5 | - | -
4-(phosphonooxy)threonine:NAD oxidoreductase | NAD+ + O-Phospho-4-hydroxy-L-threonine <-> 3-Amino-2-oxopropyl phosphate + CO2 + NADH | cytosol | - | WP_000241259.1 or EC930624_RS17155 | -
Pyridoxamine Kinase | ATP + Pyridoxamine -> ADP + H+ + Pyridoxamine 5-phosphate | cytosol | 2.7.1.35 | (EC930624_RS09930 or EC930624_RS08485 or WP_000789751.1) or (WP_000241660.1 or EC930624_RS16915) | -
Pyridoxamine 5-Phosphate Oxidase | H2O + O2 + Pyridoxamine 5-phosphate -> Hydrogen peroxide + Ammonium + Pyridoxal 5-phosphate | cytosol | 1.4.3.5 | EC930624_RS09920 | -
Pyridoxal Kinase | ATP + Pyridoxal -> ADP + H+ + Pyridoxal 5-phosphate | cytosol | 2.7.1.35 | 869680.4.3153_11.peg or 869680.4.3465_11.peg | -
Pyridoxine Kinase | ATP + Pyridoxine -> ADP + H+ + Pyridoxine 5-phosphate | cytosol | 2.7.1.35 | (WP_000789751.1 or EC930624_RS08485 or EC930624_RS09930) or (WP_000241660.1 or EC930624_RS16915) | -

Genes: EC930624_RS16920, WP_000781067.1, WP_000241259.1, EC930624_RS17155, 869680.4.1277.peg, 869680.4.991.peg, 869680.4.3155.peg, 869680.4.3314.peg, 869680.4.1827_3.peg, 869680.4.1604_6.peg, EC930624_RS09920, EC930624_RS09930, EC930624_RS08485, WP_000789751.1, WP_000241660.1, EC930624_RS16915, 869680.4.3153_11.peg, 869680.4.3465_11.peg